EMBL GEMs Kocuria rhizophila DC2201 DC2201 NBRC 103217: Transport, Inner Membrane
Organism: Kocuria rhizophila DC2201 DC2201 NBRC 103217
103 reactions and 48 genes.
The model file names no subsystems; reactions are grouped by the subsystem or pathway that their identifiers have in BiGG, VMH, KEGG or MetaCyc, so a group may be only a fragment of its pathway.

1. 1,2 diacylglycerol transport via flipping (periplasm to cytoplasm, n-C12:0)
   1,2-Diacyl-sn-glycerol (didodecanoyl, n-C12:0) [periplasm] => 1,2-Diacyl-sn-glycerol (didodecanoyl, n-C12:0) [cytosol]

2. 1,2 diacylglycerol transport via flipping (periplasm to cytoplasm, n-C14:0)
   1,2-Diacyl-sn-glycerol (ditetradecanoyl, n-C14:0) [periplasm] => 1,2-Diacyl-sn-glycerol (ditetradecanoyl, n-C14:0) [cytosol]

3. 1,2 diacylglycerol transport via flipping (periplasm to cytoplasm, n-C16:1)
   1,2-Diacyl-sn-glycerol (dihexadec-9-enoyl, n-C16:1) [periplasm] => 1,2-Diacyl-sn-glycerol (dihexadec-9-enoyl, n-C16:1) [cytosol]

4. 2-Acyl-sn-glycero-3-phosphoethanolamine (n-C12:0) transporter via facilitated diffusion (periplasm)
   2-Acyl-sn-glycero-3-phosphoethanolamine (n-C12:0) [periplasm] => 2-Acyl-sn-glycero-3-phosphoethanolamine (n-C12:0) [cytosol]

5. 2-Acyl-sn-glycero-3-phosphoethanolamine (n-C14:0) transporter via facilitated diffusion (periplasm)
   2-Acyl-sn-glycero-3-phosphoethanolamine (n-C14:0) [periplasm] => 2-Acyl-sn-glycero-3-phosphoethanolamine (n-C14:0) [cytosol]

6. 2-Acyl-sn-glycero-3-phosphoethanolamine (n-C14:1) transporter via facilitated diffusion (periplasm)
   2-Acyl-sn-glycero-3-phosphoethanolamine (n-C14:1) [periplasm] => 2-Acyl-sn-glycero-3-phosphoethanolamine (n-C14:1) [cytosol]

7. 2-Acyl-sn-glycero-3-phosphoethanolamine (n-C16:0) transporter via facilitated diffusion (periplasm)
   2-Acyl-sn-glycero-3-phosphoethanolamine (n-C16:0) [periplasm] => 2-Acyl-sn-glycero-3-phosphoethanolamine (n-C16:0) [cytosol]

8. 2-Acyl-sn-glycero-3-phosphoethanolamine (n-C16:1) transporter via facilitated diffusion (periplasm)
   2-Acyl-sn-glycero-3-phosphoethanolamine (n-C16:1) [periplasm] => 2-Acyl-sn-glycero-3-phosphoethanolamine (n-C16:1) [cytosol]

9. 2-Acyl-sn-glycero-3-phosphoethanolamine (n-C18:0) transporter via facilitated diffusion (periplasm)
   2-Acyl-sn-glycero-3-phosphoethanolamine (n-C18:0) [periplasm] => 2-Acyl-sn-glycero-3-phosphoethanolamine (n-C18:0) [cytosol]

10. 2-Acyl-sn-glycero-3-phosphoethanolamine (n-C18:1) transporter via facilitated diffusion (periplasm)
   2-Acyl-sn-glycero-3-phosphoethanolamine (n-C18:1) [periplasm] => 2-Acyl-sn-glycero-3-phosphoethanolamine (n-C18:1) [cytosol]

11. 2-Acyl-sn-glycero-3-phosphoglycerol (n-C16:0) transporter via facilitated diffusion (periplasm)
   2-Acyl-sn-glycero-3-phosphoglycerol (n-C16:0) [periplasm] => 2-Acyl-sn-glycero-3-phosphoglycerol (n-C16:0) [cytosol]

12. 4 hydroxyphenylacetate transport in via proton symport periplasm
   H+ [periplasm] + 4-Hydroxyphenylacetate [periplasm] => H+ [cytosol] + 4-Hydroxyphenylacetate [cytosol]
   Genes: WP_012397508.1 or WP_012398506.1

13. 5-Dehydro-D-gluconate transport via proton symport, reversible (periplasm)
   5-Dehydro-D-gluconate [periplasm] + H+ [periplasm] <=> 5-Dehydro-D-gluconate [cytosol] + H+ [cytosol]

14. Acetoacetate transport via proton symport  (periplasm)
   Acetoacetate [periplasm] + H+ [periplasm] <=> Acetoacetate [cytosol] + H+ [cytosol]
   Genes: WP_012397313.1

15. Acetate reversible transport via proton symport (periplasm)
   Acetate [periplasm] + H+ [periplasm] <=> Acetate [cytosol] + H+ [cytosol]

16. Na+/Acetate symport (periplasm)
   Acetate [periplasm] + Sodium [periplasm] <=> Acetate [cytosol] + Sodium [cytosol]
   Genes: WP_012398686.1

17. L-alanine transport in via proton symport (periplasm)
   L-Alanine [periplasm] + H+ [periplasm] => L-Alanine [cytosol] + H+ [cytosol]
   Genes: WP_050738025.1

18. L-arabinose transport via proton antiport (periplasm)
   L-Arabinose [cytosol] + H+ [periplasm] => H+ [cytosol] + L-Arabinose [periplasm]
   Genes: WP_012397087.1

19. L-arginine transport out via proton antiport (cytoplasm to periplasm)
   L-Arginine [cytosol] + H+ [periplasm] => H+ [cytosol] + L-Arginine [periplasm]
   Genes: WP_041297427.1

20. L-asparagine reversible transport via proton symport (periplasm)
   L-Asparagine [periplasm] + H+ [periplasm] <=> L-Asparagine [cytosol] + H+ [cytosol]
   Genes: WP_012399011.1 or WP_012399173.1

21. Arsenite transporter via sodium antiport (periplasm)
   Arsenite [cytosol] + Sodium [periplasm] => Sodium [cytosol] + Arsenite [periplasm]
   Genes: arsB [WP_012397137_1]

22. L-aspartate transport in via proton symport (periplasm)
   L-Aspartate [periplasm] + H+ [periplasm] => L-Aspartate [cytosol] + H+ [cytosol]
   Genes: WP_012398756.1

23. Beta-alanine transport in via proton symport (periplasm)
   Beta-Alanine [periplasm] + H+ [periplasm] => Beta-Alanine [cytosol] + H+ [cytosol]
   Genes: WP_050738025.1

24. Butyrate transport via proton symport, reversible (periplasm)
   Butyrate (n-C4:0) [periplasm] + H+ [periplasm] <=> Butyrate (n-C4:0) [cytosol] + H+ [cytosol]
   Genes: WP_012397313.1

25. Butyrate transport via sodium symport (periplasm)
   Butyrate (n-C4:0) [periplasm] + Sodium [periplasm] => Butyrate (n-C4:0) [cytosol] + Sodium [cytosol]

26. Catechol transport via diffusion   periplasm
   Catechol [periplasm] <=> Catechol [cytosol]

27. Choline transport via proton symport (periplasm)
   Choline [periplasm] + H+ [periplasm] => Choline [cytosol] + H+ [cytosol]
   Genes: WP_012398259.1 or WP_012398880.1

28. CITt kt
   Citrate [periplasm] + H+ [periplasm] => Citrate [cytosol] + H+ [cytosol]
   Genes: WP_012397149.1 or WP_012397349.1

29. L-carnitine outward transport (H+ antiport)
   L-Carnitine [periplasm] + H+ [periplasm] <=> L-Carnitine [cytosol] + H+ [cytosol]
   Genes: WP_012397375.1

30. Crotonobetaine transport via ABC system (periplasm)
   ATP [cytosol] + H2O [cytosol] + Crotonobetaine [periplasm] => ADP [cytosol] + Crotonobetaine [cytosol] + H+ [cytosol] + Phosphate [cytosol]

31. Cronobetaine outward transport (H+ antiport)
   Crotonobetaine [periplasm] + H+ [periplasm] <=> Crotonobetaine [cytosol] + H+ [cytosol]
   Genes: WP_012397375.1

32. Copper transport via ABC system (periplasm), EC 3.6.3.4
   ATP [cytosol] + H2O [cytosol] + Cu2+ [periplasm] => ADP [cytosol] + Cu2+ [cytosol] + H+ [cytosol] + Phosphate [cytosol]
   Genes: WP_012398016.1 and WP_012398161.1 and WP_050738101.1

33. D-alanine transport in via proton symport (periplasm)
   D-Alanine [periplasm] + H+ [periplasm] => D-Alanine [cytosol] + H+ [cytosol]
   Genes: WP_050738025.1

34. D-lactate transport via proton symport (periplasm)
   H+ [periplasm] + D-Lactate [periplasm] <=> H+ [cytosol] + D-Lactate [cytosol]
   Genes: WP_012397509.1

35. D-serine transport in via proton symport (periplasm)
   H+ [periplasm] + D-Serine [periplasm] => H+ [cytosol] + D-Serine [cytosol]
   Genes: WP_050738025.1

36. Iron (II) transport via ABC system (GTP) (periplasm)
   GTP [cytosol] + H2O [cytosol] + Fe2+ [periplasm] => Fe2+ [cytosol] + GDP [cytosol] + H+ [cytosol] + Phosphate [cytosol]
   Genes: WP_012398363.1

37. Iron (III) transport via ABC system (GTP) (periplasm)
   GTP [cytosol] + H2O [cytosol] + Fe3+ [periplasm] => Fe3+ [cytosol] + GDP [cytosol] + H+ [cytosol] + Phosphate [cytosol]
   Genes: WP_012398363.1

38. D-gluconate transport via proton symport, reversible (periplasm)
   D-Gluconate [periplasm] + H+ [periplasm] <=> D-Gluconate [cytosol] + H+ [cytosol]
   Genes: WP_041297703.1

39. D-glucose transport in via proton symport (periplasm)
   D-Glucose [periplasm] + H+ [periplasm] => D-Glucose [cytosol] + H+ [cytosol]
   Genes: WP_012397094.1

40. L-glutamate transport via proton symport, reversible (periplasm)
   L-Glutamate [periplasm] + H+ [periplasm] <=> L-Glutamate [cytosol] + H+ [cytosol]
   Genes: WP_012398756.1

41. 4-aminobutyrate/glutamate antiport (periplasm)
   4-Aminobutanoate [cytosol] + L-Glutamate [periplasm] <=> L-Glutamate [cytosol] + 4-Aminobutanoate [periplasm]

42. 4-aminobutyrate transport in via proton symport (periplasm)
   4-Aminobutanoate [periplasm] + H+ [periplasm] => 4-Aminobutanoate [cytosol] + H+ [cytosol]
   Genes: WP_012397273.1 or WP_012399018.1

43. Glycine betaine transport via proton symport (periplasm)
   Glycine betaine [periplasm] + H+ [periplasm] => Glycine betaine [cytosol] + H+ [cytosol]
   Genes: WP_012397375.1

44. Glycerol-3-phosphate : phosphate antiporter (periplasm)
   Phosphate [cytosol] + Glycerol 3-phosphate [periplasm] => Glycerol 3-phosphate [cytosol] + Phosphate [periplasm]
   Genes: WP_012399096.1

45. Glycolate transport via proton symport, reversible (periplasm)
   Glycolate [periplasm] + H+ [periplasm] <=> Glycolate [cytosol] + H+ [cytosol]
   Genes: WP_012397509.1

46. Glycolate transport via sodium symport (periplasm)
   Glycolate [periplasm] + Sodium [periplasm] => Glycolate [cytosol] + Sodium [cytosol]
   Genes: WP_012398686.1

47. Glycerol transport via channel (periplasm)
   Glycerol [cytosol] <=> Glycerol [periplasm]
   Genes: none (spontaneous)

48. Glycine transport in via proton symport (periplasm)
   Glycine [periplasm] + H+ [periplasm] => Glycine [cytosol] + H+ [cytosol]
   Genes: WP_050738025.1

49. Reduced glutathione via ABC system (periplasm)
   ATP [cytosol] + H2O [cytosol] + Reduced glutathione [periplasm] => ADP [cytosol] + Reduced glutathione [cytosol] + H+ [cytosol] + Phosphate [cytosol]
   Genes: WP_012397877.1 and WP_012399167.1 and WP_012399168.1 and WP_081431616.1

50. H2O transport via diffusion (periplasm)
   H2O [periplasm] <=> H2O [cytosol]
   Genes: none (spontaneous)

51. Hexanoate transport via proton symport, reversible (periplasm)
   H+ [periplasm] + Hexanoate (n-C6:0) [periplasm] <=> H+ [cytosol] + Hexanoate (n-C6:0) [cytosol]
   Genes: WP_012397313.1

52. ICITt kt
   H+ [periplasm] + Isocitrate [periplasm] <=> H+ [cytosol] + Isocitrate [cytosol]
   Genes: WP_012397149.1 or WP_012397349.1

53. L-lactate reversible transport via proton symport (periplasm)
   H+ [periplasm] + L-Lactate [periplasm] <=> H+ [cytosol] + L-Lactate [cytosol]
   Genes: WP_012397509.1

54. Manganese (Mn+2) transport in via proton symport (periplasm)
   H+ [periplasm] + Mn2+ [periplasm] => H+ [cytosol] + Mn2+ [cytosol]
   Genes: WP_012397202.1 and WP_012397203.1 and OG312_RS06585 [WP_012397204_1]

55. Phosphatidate transport via ABC system (n-C12:0, periplasm)
   ATP [cytosol] + H2O [cytosol] + 1,2-didodecanoyl-sn-glycerol 3-phosphate [cytosol] => ADP [cytosol] + H+ [cytosol] + Phosphate [cytosol] + 1,2-didodecanoyl-sn-glycerol 3-phosphate [periplasm]
   Genes: WP_012398919.1

56. Phosphatidate transport via ABC system (n-C14:0, periplasm)
   ATP [cytosol] + H2O [cytosol] + 1,2-ditetradecanoyl-sn-glycerol 3-phosphate [cytosol] => ADP [cytosol] + H+ [cytosol] + Phosphate [cytosol] + 1,2-ditetradecanoyl-sn-glycerol 3-phosphate [periplasm]
   Genes: WP_012398919.1

57. Phosphatidate transport via ABC system (n-C14:1, periplasm)
   ATP [cytosol] + H2O [cytosol] + 1,2-ditetradec-7-enoyl-sn-glycerol 3-phosphate [cytosol] => ADP [cytosol] + H+ [cytosol] + Phosphate [cytosol] + 1,2-ditetradec-7-enoyl-sn-glycerol 3-phosphate [periplasm]
   Genes: WP_012398919.1

58. Phosphatidate transport via ABC system (n-C16:1, periplasm)
   ATP [cytosol] + H2O [cytosol] + 1,2-dihexadec-9-enoyl-sn-glycerol 3-phosphate [cytosol] => ADP [cytosol] + H+ [cytosol] + Phosphate [cytosol] + 1,2-dihexadec-9-enoyl-sn-glycerol 3-phosphate [periplasm]
   Genes: WP_012398919.1

59. Phosphatidate transport via ABC system (n-C18:0, periplasm)
   ATP [cytosol] + H2O [cytosol] + 1,2-dioctadecanoyl-sn-glycerol 3-phosphate [cytosol] => ADP [cytosol] + H+ [cytosol] + Phosphate [cytosol] + 1,2-dioctadecanoyl-sn-glycerol 3-phosphate [periplasm]
   Genes: WP_012398919.1

60. Phosphatidate transport via ABC system (n-C18:1, periplasm)
   ATP [cytosol] + H2O [cytosol] + 1,2-dioctadec-11-enoyl-sn-glycerol 3-phosphate [cytosol] => ADP [cytosol] + H+ [cytosol] + Phosphate [cytosol] + 1,2-dioctadec-11-enoyl-sn-glycerol 3-phosphate [periplasm]
   Genes: WP_012398919.1

61. Phenylacetaldehyde reversible transport via proton symport (periplasm)
   H+ [periplasm] + Phenylacetaldehyde [periplasm] <=> H+ [cytosol] + Phenylacetaldehyde [cytosol]

62. Phenylacetic acid transport via sodium symport MSF
   Sodium [periplasm] + Phenylacetic acid [periplasm] <=> Sodium [cytosol] + Phenylacetic acid [cytosol]
   Genes: WP_012398686.1

63. Phosphatidylethanolamine transport via ABC system (n-C12:0, periplasm)
   ATP [cytosol] + H2O [cytosol] + Phosphatidylethanolamine (didodecanoyl, n-C12:0) [cytosol] => ADP [cytosol] + H+ [cytosol] + Phosphate [cytosol] + Phosphatidylethanolamine (didodecanoyl, n-C12:0) [periplasm]
   Genes: WP_012398918.1 or WP_012398919.1

64. Phosphatidylethanolamine transport via ABC system (n-C14:0, periplasm)
   ATP [cytosol] + H2O [cytosol] + Phosphatidylethanolamine (ditetradecanoyl, n-C14:0) [cytosol] => ADP [cytosol] + H+ [cytosol] + Phosphate [cytosol] + Phosphatidylethanolamine (ditetradecanoyl, n-C14:0) [periplasm]
   Genes: WP_012398919.1

65. Phosphatidylethanolamine transport via ABC system (n-C14:1, periplasm)
   ATP [cytosol] + H2O [cytosol] + Phosphatidylethanolamine (ditetradec-7-enoyl, n-C14:1) [cytosol] => ADP [cytosol] + H+ [cytosol] + Phosphate [cytosol] + Phosphatidylethanolamine (ditetradec-7-enoyl, n-C14:1) [periplasm]
   Genes: WP_012398919.1

66. Phosphatidylethanolamine transport via ABC system (n-C16:0, periplasm)
   ATP [cytosol] + H2O [cytosol] + Phosphatidylethanolamine (dihexadecanoyl, n-C16:0) [cytosol] => ADP [cytosol] + H+ [cytosol] + Phosphate [cytosol] + Phosphatidylethanolamine (dihexadecanoyl, n-C16:0) [periplasm]
   Genes: WP_012398918.1 or WP_012398919.1

67. Phosphatidylethanolamine transport via ABC system (n-C16:1, periplasm)
   ATP [cytosol] + H2O [cytosol] + Phosphatidylethanolamine (dihexadec-9enoyl, n-C16:1) [cytosol] => ADP [cytosol] + H+ [cytosol] + Phosphate [cytosol] + Phosphatidylethanolamine (dihexadec-9enoyl, n-C16:1) [periplasm]
   Genes: WP_012398918.1 or WP_012398919.1

68. Phosphatidylethanolamine transport via ABC system (n-C18:0, periplasm)
   ATP [cytosol] + H2O [cytosol] + Phosphatidylethanolamine (dioctadecanoyl, n-C18:0) [cytosol] => ADP [cytosol] + H+ [cytosol] + Phosphate [cytosol] + Phosphatidylethanolamine (dioctadecanoyl, n-C18:0) [periplasm]
   Genes: WP_012398918.1 or WP_012398919.1

69. Phosphatidylethanolamine transport via ABC system (n-C18:1, periplasm)
   ATP [cytosol] + H2O [cytosol] + Phosphatidylethanolamine (dioctadec-11-enoyl, n-C18:1) [cytosol] => ADP [cytosol] + H+ [cytosol] + Phosphate [cytosol] + Phosphatidylethanolamine (dioctadec-11-enoyl, n-C18:1) [periplasm]
   Genes: WP_012398918.1 or WP_012398919.1

70. Phosphatidylglycerol transport via ABC system (n-C12:0, periplasm)
   ATP [cytosol] + H2O [cytosol] + Phosphatidylglycerol (didodecanoyl, n-C12:0) [cytosol] => ADP [cytosol] + H+ [cytosol] + Phosphate [cytosol] + Phosphatidylglycerol (didodecanoyl, n-C12:0) [periplasm]
   Genes: WP_012398919.1

71. Phosphatidylglycerol transport via ABC system (n-C14:0, periplasm)
   ATP [cytosol] + H2O [cytosol] + Phosphatidylglycerol (ditetradecanoyl, n-C14:0) [cytosol] => ADP [cytosol] + H+ [cytosol] + Phosphate [cytosol] + Phosphatidylglycerol (ditetradecanoyl, n-C14:0) [periplasm]
   Genes: WP_012398919.1

72. Phosphatidylglycerol transport via ABC system (n-C14:1, periplasm)
   ATP [cytosol] + H2O [cytosol] + Phosphatidylglycerol (ditetradec-7-enoyl, n-C14:1) [cytosol] => ADP [cytosol] + H+ [cytosol] + Phosphate [cytosol] + Phosphatidylglycerol (ditetradec-7-enoyl, n-C14:1) [periplasm]
   Genes: WP_012398919.1

73. Phosphatidylglycerol transport via ABC system (n-C16:0, periplasm)
   ATP [cytosol] + H2O [cytosol] + Phosphatidylglycerol (dihexadecanoyl, n-C16:0) [cytosol] => ADP [cytosol] + H+ [cytosol] + Phosphate [cytosol] + Phosphatidylglycerol (dihexadecanoyl, n-C16:0) [periplasm]
   Genes: WP_012398919.1

74. Phosphatidylglycerol transport via ABC system (n-C16:1, periplasm)
   ATP [cytosol] + H2O [cytosol] + Phosphatidylglycerol (dihexadec-9-enoyl, n-C16:1) [cytosol] => ADP [cytosol] + H+ [cytosol] + Phosphate [cytosol] + Phosphatidylglycerol (dihexadec-9-enoyl, n-C16:1) [periplasm]
   Genes: WP_012398919.1

75. Phosphatidylglycerol transport via ABC system (n-C18:0, periplasm)
   ATP [cytosol] + H2O [cytosol] + Phosphatidylglycerol (dioctadecanoyl, n-C18:0) [cytosol] => ADP [cytosol] + H+ [cytosol] + Phosphate [cytosol] + Phosphatidylglycerol (dioctadecanoyl, n-C18:0) [periplasm]
   Genes: WP_012398919.1

76. Phosphatidylglycerol transport via ABC system (n-C18:1, periplasm)
   ATP [cytosol] + H2O [cytosol] + Phosphatidylglycerol (dioctadec-11-enoyl, n-C18:1) [cytosol] => ADP [cytosol] + H+ [cytosol] + Phosphate [cytosol] + Phosphatidylglycerol (dioctadec-11-enoyl, n-C18:1) [periplasm]
   Genes: WP_012398919.1

77. Phosphatidylglycerophosphate transport via ABC system (n-C12:0, periplasm)
   ATP [cytosol] + H2O [cytosol] + Phosphatidylglycerophosphate (didodecanoyl, n-C12:0) [cytosol] => ADP [cytosol] + H+ [cytosol] + Phosphate [cytosol] + Phosphatidylglycerophosphate (didodecanoyl, n-C12:0) [periplasm]
   Genes: WP_012398918.1 or WP_012398919.1

78. Phosphatidylglycerophosphate transport via ABC system (n-C14:1, periplasm)
   ATP [cytosol] + H2O [cytosol] + Phosphatidylglycerophosphate (ditetradec-7-enoyl, n-C14:1) [cytosol] => ADP [cytosol] + H+ [cytosol] + Phosphate [cytosol] + Phosphatidylglycerophosphate (ditetradec-7-enoyl, n-C14:1) [periplasm]
   Genes: WP_012398919.1

79. Phosphatidylglycerophosphate transport via ABC system (n-C16:0, periplasm)
   ATP [cytosol] + H2O [cytosol] + Phosphatidylglycerophosphate (dihexadecanoyl, n-C16:0) [cytosol] => ADP [cytosol] + H+ [cytosol] + Phosphate [cytosol] + Phosphatidylglycerophosphate (dihexadecanoyl, n-C16:0) [periplasm]
   Genes: WP_012398918.1 or WP_012398919.1

80. Phosphatidylglycerophosphate transport via ABC system (n-C16:1, periplasm)
   ATP [cytosol] + H2O [cytosol] + Phosphatidylglycerophosphate (dihexadec-9-enoyl, n-C16:1) [cytosol] => ADP [cytosol] + H+ [cytosol] + Phosphate [cytosol] + Phosphatidylglycerophosphate (dihexadec-9-enoyl, n-C16:1) [periplasm]
   Genes: WP_012398918.1 or WP_012398919.1

81. Phosphatidylglycerophosphate transport via ABC system (n-C18:0, periplasm)
   ATP [cytosol] + H2O [cytosol] + Phosphatidylglycerophosphate (dioctadecanoyl, n-C18:0) [cytosol] => ADP [cytosol] + H+ [cytosol] + Phosphate [cytosol] + Phosphatidylglycerophosphate (dioctadecanoyl, n-C18:0) [periplasm]
   Genes: WP_012398918.1 or WP_012398919.1

82. Protoheme transport via ABC system (periplasm), EC 3.6.3.41
   ATP [cytosol] + H2O [cytosol] + Protoheme [cytosol] => ADP [cytosol] + H+ [cytosol] + Phosphate [cytosol] + Protoheme [periplasm]

83. L-proline reversible transport via proton symport (periplasm)
   H+ [periplasm] + L-Proline [periplasm] <=> H+ [cytosol] + L-Proline [cytosol]
   Genes: WP_012397375.1 or WP_012399359.1

84. Na+/Proline-L symporter (periplasm)
   Sodium [periplasm] + L-Proline [periplasm] => Sodium [cytosol] + L-Proline [cytosol]
   Genes: WP_012399204.1

85. Putrescine transport in via proton symport
   H+ [periplasm] + Putrescine [periplasm] => H+ [cytosol] + Putrescine [cytosol]
   Genes: WP_012398803.1

86. Salmochelin S4 transport via ABC system periplasm
   ATP [cytosol] + H2O [cytosol] + Salmochelin-S4 [cytosol] => ADP [cytosol] + H+ [cytosol] + Phosphate [cytosol] + Salmochelin-S4 [periplasm]
   Genes: WP_012398004.1

87. L-serine reversible transport via proton symport (periplasm)
   H+ [periplasm] + L-Serine [periplasm] <=> H+ [cytosol] + L-Serine [cytosol]
   Genes: WP_012399355.1

88. Shikimate transport in via proton symport (periplasm)
   H+ [periplasm] + Shikimate [periplasm] => H+ [cytosol] + Shikimate [cytosol]
   Genes: WP_012397305.1 or WP_012397315.1

89. Tartrate/succinate antiporter (periplasm)
   Succinate [cytosol] + L-tartrate [periplasm] <=> L-tartrate [cytosol] + Succinate [periplasm]
   Genes: WP_012399126.1

90. L-threonine efflux transport via proton antiport (periplasm)
   L-Threonine [cytosol] + H+ [periplasm] => H+ [cytosol] + L-Threonine [periplasm]
   Genes: WP_012397731.1 or WP_012397856.1

91. Uracil transport in via proton symport (periplasm)
   H+ [periplasm] + Uracil [periplasm] => H+ [cytosol] + Uracil [cytosol]
   Genes: WP_012399027.1

92. Arsenate reversible transport via symport (periplasm)
   H+ [periplasm] + Arsenate [periplasm] <=> Arsenate [cytosol] + H+ [cytosol]

93. Arsenate transporter via sodium antiport (periplasm)
   Arsenate [cytosol] + Sodium [periplasm] => Sodium [cytosol] + Arsenate [periplasm]
   Genes: arsB [WP_012397137_1]

94. D-carnitine outward transport (H+ antiport)
   D-Carnitine [periplasm] + H+ [periplasm] <=> D-Carnitine [cytosol] + H+ [cytosol]
   Genes: WP_012397375.1

95. L-carnitine/D-carnitine antiporter (periplasm)
   D-Carnitine [cytosol] + L-Carnitine [periplasm] => L-Carnitine [cytosol] + D-Carnitine [periplasm]

96. D-arabinose transport via proton symport (periplasm)
   H+ [periplasm] + D Arabinose [periplasm] => H+ [cytosol] + D Arabinose [cytosol]

97. D-arabinose transport via proton antiport (periplasm)
   H+ [periplasm] + D Arabinose [cytosol] => H+ [cytosol] + D Arabinose [periplasm]
   Genes: WP_012397087.1 or WP_012397933.1

98. Lactose transport via proton aniport (periplasm)
   Lactose [cytosol] + H+ [periplasm] => H+ [cytosol] + Lactose [periplasm]
   Genes: WP_012397087.1

99. Lactose transport via proton symport (periplasm)
   H+ [periplasm] + Lactose [periplasm] <=> H+ [cytosol] + Lactose [cytosol]

100. L-lysine transport in via proton symport (periplasm)
   H+ [periplasm] + L-Lysine [periplasm] => H+ [cytosol] + L-Lysine [cytosol]
   Genes: WP_012397277.1

101. L-lysine transport out via proton antiport (cytoplasm to periplasm)
   L-Lysine [cytosol] + H+ [periplasm] => H+ [cytosol] + L-Lysine [periplasm]
   Genes: WP_041297427.1

102. Melibiose transport in via symport (periplasm)
   H+ [periplasm] + Melibiose [periplasm] => H+ [cytosol] + Melibiose [cytosol]

103. Melibiose transport in via antiport (periplasm)
   Melibiose [cytosol] + H+ [periplasm] => H+ [cytosol] + Melibiose [periplasm]
   Genes: WP_012397087.1

Genes: WP_012397508.1, WP_012398506.1, WP_012397273.1, WP_012399018.1, WP_012397313.1, WP_012398686.1, WP_050738025.1, WP_012397087.1, WP_041297427.1, WP_012399011.1, WP_012399173.1, arsB, WP_012398756.1, WP_012398259.1, WP_012398880.1, WP_012397149.1, WP_012397349.1, WP_012397375.1, WP_012398016.1, WP_012398161.1, WP_050738101.1, WP_012397933.1, WP_012397509.1, WP_012398363.1, WP_041297703.1, WP_012397094.1, WP_012399096.1, WP_012397877.1, WP_012399167.1, WP_012399168.1, WP_081431616.1, WP_012397277.1, WP_012397202.1, WP_012397203.1, OG312_RS06585, WP_012398919.1, WP_012398918.1, WP_012399359.1, WP_012399204.1, WP_012398803.1, WP_012398004.1, WP_012399355.1, WP_012397305.1, WP_012397315.1, WP_012399126.1, WP_012397731.1, WP_012397856.1, WP_012399027.1